Chlorocyclohexane and chlorobenzene degradation in Fusobacterium ulcerans
Subsystem of 861.4 (emmamglass/ProbioticsAndWomensHealth), a genome-scale metabolic model of Fusobacterium ulcerans. It holds 6 reactions and 3 genes.
The model file names no subsystems; reactions are grouped by the subsystem or pathway that their identifiers have in BiGG, VMH, KEGG or MetaCyc, so a group may be only a fragment of its pathway.
The model names genes by KEGG entries, such as pla:Plav_2252. These are probably homologs, not this organism's own genes.

reaction | equation | compartment | EC | gene rule | PMID
rxn38509_c: 4-carboxymethylenebut-2-en-4-olide lactonohydrolase | trans-4-Carboxymethylenebut-2-en-4-olide + H2O <-> Maleylacetate + H+ | cytosol | 3.1.1.45 | pla:Plav_2252 or dpg:DESPIGER_0862 | -
rxn38059_c: 4-Carboxymethylenebut-2-en-4-olide lactonohydrolase | 4-Carboxymethylenebut-2-en-4-olide + H2O <-> H+ + Maleylacetate | cytosol | 3.1.1.45 | pla:Plav_2252 or dpg:DESPIGER_0862 | -
rxn04650_c: 4-carboxymethylenebut-2-en-4-olide lactonohydrolase | 2,5-Dichloro-carboxymethylenebut-2-en-4-olide + H2O -> 2,5-Dichloro-4-oxohex-2-enedioate + H+ | cytosol | 3.1.1.45 | pla:Plav_2252 or dpg:DESPIGER_0862 | -
rxn15998_c: 2,3,5-trichlorodienelactone lactonohydrolase | 2,3,5-Trichlorodienelactone + H2O -> 2,3,5-Trichloromaleylacetate + H+ | cytosol | 3.1.1.45 | pla:Plav_2252 or dpg:DESPIGER_0862 | -
rxn03800_c: Protoanemonin lactonohydrolase | Protoanemonin + H2O <-> cis-Acetylacrylate + H+ | cytosol | 3.1.1.45 | pla:Plav_2252 or dpg:DESPIGER_0862 | -
rxn03599_c: Chloroacetic acid halidohydrolase | Chloroacetic acid + H2O <-> Cl- + H+ + Glycolate | cytosol | 3.8.1.2, 3.8.1.3 | ful:C4N20_15000 | -

Genes: pla:Plav_2252, dpg:DESPIGER_0862, ful:C4N20_15000